Andres (Talon-Jost/SynCom): S-methyl-5-thio-alpha-D-ribose 1-phosphate degradation II
Organism: an organism or community that the file does not name
5 reactions and 6 genes.

reaction | equation | compartment | EC | gene rule | PMID
O-acetyl-L-homoserine:methanethiol 3-amino-3-carboxypropyltransferase | MTTL + O-Acetyl-L-homoserine => H+ + L-Methionine + Acetate | cytosol | 2.5.1.49 | gnl_DSMZ_unitig_0_quiver_consensus_2224730_2225908 or gnl_DSMZ_unitig_0_quiver_consensus_4082513_4083709 or gnl_DSMZ_unitig_0_quiver_consensus_586549_585311 | -
O-acetyl-L-homoserine:hydrogen sulfide S-(3-amino-3-carboxypropyl)transferase | O-Acetyl-L-homoserine + H2S => Acetate + Homocysteine | cytosol | 2.5.1.49 | gnl_DSMZ_unitig_0_quiver_consensus_2224730_2225908 or gnl_DSMZ_unitig_0_quiver_consensus_4082513_4083709 or gnl_DSMZ_unitig_0_quiver_consensus_586549_585311 | -
5-Methylthio-5-deoxy-D-ribose-1-phosphate ketol-isomerase | methylthioribose-1-phosphate <=> methylthioribulose-1-phosphate | cytosol | 5.3.1.23 | gnl_DSMZ_unitig_0_quiver_consensus_4982057_4980984 | -
O3-acetyl-L-serine:thiosulfate 2-amino-2-carboxyethyltransferase (reducing, L-cysteine-forming) | H2S2O3 + O-Acetyl-L-serine + trdrd => H+ + Acetate + L-Cysteine + Sulfite + trdox | cytosol | 2.5.1.49 | gnl_DSMZ_unitig_0_quiver_consensus_1691805_1692743 or gnl_DSMZ_unitig_0_quiver_consensus_2224730_2225908 or gnl_DSMZ_unitig_0_quiver_consensus_4082513_4083709 or gnl_DSMZ_unitig_0_quiver_consensus_5112923_5112417 or gnl_DSMZ_unitig_0_quiver_consensus_586549_585311 | -
S-methyl-5-thioribose-1-phosphate isomerase | 5-Deoxyribose-1-phosphate <=> 5-deoxy-D-ribulose-1-phosphate-c0 | cytosol | 5.3.1.23 | gnl_DSMZ_unitig_0_quiver_consensus_4982057_4980984 | -

Genes: gnl_DSMZ_unitig_0_quiver_consensus_2224730_2225908, gnl_DSMZ_unitig_0_quiver_consensus_4082513_4083709, gnl_DSMZ_unitig_0_quiver_consensus_586549_585311, gnl_DSMZ_unitig_0_quiver_consensus_4982057_4980984, gnl_DSMZ_unitig_0_quiver_consensus_1691805_1692743, gnl_DSMZ_unitig_0_quiver_consensus_5112923_5112417